One subsystem of SRR22360833_bin.13 (ParkinsonLab/Chicken_microbiome), a genome-scale metabolic model of an organism or community that the file does not name: 4 reactions and 3 genes.

- Phosphate + NADP + L-Aspartate4-semialdehyde ⇌ H+ + NADPH + 4-Phospho-L-aspartate in the cytosol. L-Aspartate-4-semialdehyde:NADP+ oxidoreductase (phosphorylating) (EC 1.2.1.11), encoded by k141_6301_1675_659. KEGG R02291; MetaNetX MNXR96039.
- H+ + NADH + (2S,4S)-4-Hydroxy-2,3,4,5-tetrahydrodipicolinate → H2O + NAD + tetrahydrodipicolinate in the cytosol. 2,3,4,5-Tetrahydrodipicolinate:NAD+ oxidoreductase (EC 1.17.1.8, 1.3.1.26), encoded by k141_181310_3180_2440.
- H+ + NADPH + (2S,4S)-4-Hydroxy-2,3,4,5-tetrahydrodipicolinate → H2O + NADP + tetrahydrodipicolinate in the cytosol. 2,3,4,5-Tetrahydrodipicolinate:NADP+ oxidoreductase (EC 1.17.1.8, 1.3.1.26), encoded by k141_181310_3180_2440.
- 2-Oxoglutarate + N-Succinyl-L-2,6-diaminopimelate ⇌ L-Glutamate + N-Succinyl-L-2-amino-6-oxopimelate in the cytosol. N-Succinyl-L-2,6-diaminoheptanedioate:2-oxoglutarate amino-transferase (EC 2.6.1.17), encoded by k141_168770_7556_6480. KEGG R04475; MetaNetX MNXR104301.

Genes: k141_6301_1675_659, k141_181310_3180_2440, k141_168770_7556_6480

Subsystem: L-lysine biosynthesis I